Tepidimicrobiaceae_MAG_04__testmultiplegenomes_RAST_fbamodel_SEED_model (TheMEMOLab/SalmonMicrobialGenomeAtlas_SMGA): biotin biosynthesis I
Organism: an organism or community that the file does not name
5 reactions and 3 genes.
The model file names no subsystems; reactions are grouped by the subsystem or pathway that their identifiers have in BiGG, VMH, KEGG or MetaCyc, so a group may be only a fragment of its pathway.

reaction | equation | compartment | EC | gene rule | PMID
rxn47768_c0: 3 oxo glutaryl acp methyl ester synthase | Malonyl-acyl-carrierprotein- + Malonyl-acp-methyl-ester ⇌ CO2 + ACP + 3-Ketoglutaryl-ACP-methyl-ester | cytosol_0 | - | Tepidimicrobiaceae_MAG_04__testmultiplegenomes.RAST.CDS.873 | -
rxn21857_c0: 3-oxo-glutaryl-[acp] methyl ester reductase | NADPH + H+ + 3-Ketoglutaryl-ACP-methyl-ester ⇌ NADP + 3-Hydroxyglutaryl-ACP-methyl-ester | cytosol_0 | 1.1.1.100 | Tepidimicrobiaceae_MAG_04__testmultiplegenomes.RAST.CDS.875 | -
rxn21858_c0: RXN-11477 | 3-Hydroxyglutaryl-ACP-methyl-ester → H2O + Enoylglutaryl-ACP-methyl-esters | cytosol_0 | 4.2.1.59 | Tepidimicrobiaceae_MAG_04__testmultiplegenomes.RAST.CDS.1182 | -
rxn21861_c0: 3-oxo-pimeloyl-[acp] methyl ester reductase | NADPH + H+ + 3-Ketopimeloyl-ACP-methyl-esters ⇌ NADP + 3-hydroxypimeloyl-ACP-methyl-esters | cytosol_0 | 1.1.1.100 | Tepidimicrobiaceae_MAG_04__testmultiplegenomes.RAST.CDS.875 | -
rxn21862_c0: RXN-11481 | 3-hydroxypimeloyl-ACP-methyl-esters → H2O + Enoylpimeloyl-ACP-methyl-esters | cytosol_0 | 4.2.1.59 | Tepidimicrobiaceae_MAG_04__testmultiplegenomes.RAST.CDS.1182 | -